# Metabolic pathways - Lactobacillus helveticus H10 (part 1 of 3)
KEGG pathway lhl01100
Organism: Lactobacillus helveticus H10 (Prokaryotes > Bacteria > Bacilli > Lactobacillus)
Projected from a reference pathway through KEGG orthologs, so not all of it need apply to this organism.
Class: Pathway map

Fatty acid biosynthesis, elongation (module M00083, complete in this genome):
1. Acetyl-[acyl-carrier protein] + Malonyl-[acyl-carrier protein] <=> Acetoacetyl-[acp]. Acetyl-[acyl-carrier protein] + Malonyl-[acyl-carrier protein] <=> Acetoacetyl-[acp] + CO2 + Acyl-carrier protein (R04355, EC 2.3.1.179). Catalysed by 3-oxoacyl-[acyl-carrier-protein] synthase II: LBHH_1903.
2. Acetoacetyl-[acp] <=> (3R)-3-Hydroxybutanoyl-[acyl-carrier protein]. (3R)-3-Hydroxybutanoyl-[acyl-carrier protein] + NADP+ <=> Acetoacetyl-[acp] + NADPH + H+ (R04533, EC 1.1.1.100). Catalysed by 3-oxoacyl-[acyl-carrier protein] reductase: LBHH_1450, LBHH_1904.
3. (3R)-3-Hydroxybutanoyl-[acyl-carrier protein] <=> But-2-enoyl-[acyl-carrier protein]. (3R)-3-Hydroxybutanoyl-[acyl-carrier protein] <=> But-2-enoyl-[acyl-carrier protein] + H2O (R04428, EC 4.2.1.59). Catalysed by 3-hydroxyacyl-[acyl-carrier-protein] dehydratase: LBHH_0698, LBHH_1901, LBHH_1909.
4. But-2-enoyl-[acyl-carrier protein] <=> Butyryl-[acp]. Butyryl-[acp] + NAD+ <=> But-2-enoyl-[acyl-carrier protein] + NADH + H+ (R04429, EC 1.3.1.9). Catalysed by enoyl-[acyl-carrier protein] reductase I: LBHH_1897. Alternatively: Butyryl-[acp] + NADP+ <=> But-2-enoyl-[acyl-carrier protein] + NADPH + H+ (R04430, EC 1.3.1.10). Catalysed by enoyl-[acyl-carrier protein] reductase I: LBHH_1897.
5. Butyryl-[acp] + Malonyl-[acyl-carrier protein] <=> 3-Oxohexanoyl-[acp]. Butyryl-[acp] + Malonyl-[acyl-carrier protein] <=> 3-Oxohexanoyl-[acp] + CO2 + Acyl-carrier protein (R04952, EC 2.3.1.179). Catalysed by 3-oxoacyl-[acyl-carrier-protein] synthase II: LBHH_1903.
6. 3-Oxohexanoyl-[acp] <=> (3R)-3-Hydroxyhexanoyl-[acyl-carrier protein]. (3R)-3-Hydroxyhexanoyl-[acyl-carrier protein] + NADP+ <=> 3-Oxohexanoyl-[acp] + NADPH + H+ (R04953, EC 1.1.1.100). Catalysed by 3-oxoacyl-[acyl-carrier protein] reductase: LBHH_1450, LBHH_1904.
7. (3R)-3-Hydroxyhexanoyl-[acyl-carrier protein] <=> trans-Hex-2-enoyl-[acp]. (3R)-3-Hydroxyhexanoyl-[acyl-carrier protein] <=> trans-Hex-2-enoyl-[acp] + H2O (R04954, EC 4.2.1.59). Catalysed by 3-hydroxyacyl-[acyl-carrier-protein] dehydratase: LBHH_0698, LBHH_1901, LBHH_1909.
8. trans-Hex-2-enoyl-[acp] <=> Hexanoyl-[acp]. Hexanoyl-[acp] + NAD+ <=> trans-Hex-2-enoyl-[acp] + NADH + H+ (R04955, EC 1.3.1.9). Catalysed by enoyl-[acyl-carrier protein] reductase I: LBHH_1897. Alternatively: Hexanoyl-[acp] + NADP+ <=> trans-Hex-2-enoyl-[acp] + NADPH + H+ (R04956, EC 1.3.1.10). Catalysed by enoyl-[acyl-carrier protein] reductase I: LBHH_1897.
9. Hexanoyl-[acp] + Malonyl-[acyl-carrier protein] <=> 3-Oxooctanoyl-[acp]. Hexanoyl-[acp] + Malonyl-[acyl-carrier protein] <=> 3-Oxooctanoyl-[acp] + CO2 + Acyl-carrier protein (R04957, EC 2.3.1.179). Catalysed by 3-oxoacyl-[acyl-carrier-protein] synthase II: LBHH_1903.
10. 3-Oxooctanoyl-[acp] <=> (3R)-3-Hydroxyoctanoyl-[acyl-carrier protein]. (3R)-3-Hydroxyoctanoyl-[acyl-carrier protein] + NADP+ <=> 3-Oxooctanoyl-[acp] + NADPH + H+ (R04536, EC 1.1.1.100). Catalysed by 3-oxoacyl-[acyl-carrier protein] reductase: LBHH_1450, LBHH_1904.
11. (3R)-3-Hydroxyoctanoyl-[acyl-carrier protein] <=> trans-Oct-2-enoyl-[acp]. (3R)-3-Hydroxyoctanoyl-[acyl-carrier protein] <=> trans-Oct-2-enoyl-[acp] + H2O (R04537, EC 4.2.1.59). Catalysed by 3-hydroxyacyl-[acyl-carrier-protein] dehydratase: LBHH_0698, LBHH_1901, LBHH_1909.
12. trans-Oct-2-enoyl-[acp] <=> Octanoyl-[acp]. Octanoyl-[acp] + NAD+ <=> trans-Oct-2-enoyl-[acp] + NADH + H+ (R04958, EC 1.3.1.9). Catalysed by enoyl-[acyl-carrier protein] reductase I: LBHH_1897. Alternatively: Octanoyl-[acp] + NADP+ <=> trans-Oct-2-enoyl-[acp] + NADPH + H+ (R04959, EC 1.3.1.10). Catalysed by enoyl-[acyl-carrier protein] reductase I: LBHH_1897.
13. Octanoyl-[acp] + Malonyl-[acyl-carrier protein] <=> 3-Oxodecanoyl-[acp]. Octanoyl-[acp] + Malonyl-[acyl-carrier protein] <=> 3-Oxodecanoyl-[acp] + CO2 + Acyl-carrier protein (R04960, EC 2.3.1.179). Catalysed by 3-oxoacyl-[acyl-carrier-protein] synthase II: LBHH_1903.
14. 3-Oxodecanoyl-[acp] <=> (3R)-3-Hydroxydecanoyl-[acyl-carrier protein]. (3R)-3-Hydroxydecanoyl-[acyl-carrier protein] + NADP+ <=> 3-Oxodecanoyl-[acp] + NADPH (R04534, EC 1.1.1.100). Catalysed by 3-oxoacyl-[acyl-carrier protein] reductase: LBHH_1450, LBHH_1904.
15. (3R)-3-Hydroxydecanoyl-[acyl-carrier protein] <=> trans-Dec-2-enoyl-[acp]. (3R)-3-Hydroxydecanoyl-[acyl-carrier protein] <=> trans-Dec-2-enoyl-[acp] + H2O (R04535, EC 4.2.1.59). Catalysed by 3-hydroxyacyl-[acyl-carrier-protein] dehydratase: LBHH_0698, LBHH_1901, LBHH_1909.
16. trans-Dec-2-enoyl-[acp] <=> Decanoyl-[acp]. Decanoyl-[acp] + NAD+ <=> trans-Dec-2-enoyl-[acp] + NADH + H+ (R04961, EC 1.3.1.9). Catalysed by enoyl-[acyl-carrier protein] reductase I: LBHH_1897. Alternatively: Decanoyl-[acp] + NADP+ <=> trans-Dec-2-enoyl-[acp] + NADPH + H+ (R04962, EC 1.3.1.10). Catalysed by enoyl-[acyl-carrier protein] reductase I: LBHH_1897.
17. Decanoyl-[acp] + Malonyl-[acyl-carrier protein] <=> 3-Oxododecanoyl-[acp]. Decanoyl-[acp] + Malonyl-[acyl-carrier protein] <=> 3-Oxododecanoyl-[acp] + CO2 + Acyl-carrier protein (R04963, EC 2.3.1.179). Catalysed by 3-oxoacyl-[acyl-carrier-protein] synthase II: LBHH_1903.
18. 3-Oxododecanoyl-[acp] <=> (3R)-3-Hydroxydodecanoyl-[acyl-carrier protein]. (3R)-3-Hydroxydodecanoyl-[acyl-carrier protein] + NADP+ <=> 3-Oxododecanoyl-[acp] + NADPH + H+ (R04964, EC 1.1.1.100). Catalysed by 3-oxoacyl-[acyl-carrier protein] reductase: LBHH_1450, LBHH_1904.
19. (3R)-3-Hydroxydodecanoyl-[acyl-carrier protein] <=> trans-Dodec-2-enoyl-[acp]. (3R)-3-Hydroxydodecanoyl-[acyl-carrier protein] <=> trans-Dodec-2-enoyl-[acp] + H2O (R04965, EC 4.2.1.59). Catalysed by 3-hydroxyacyl-[acyl-carrier-protein] dehydratase: LBHH_0698, LBHH_1901, LBHH_1909.
20. trans-Dodec-2-enoyl-[acp] <=> Dodecanoyl-[acyl-carrier protein]. Dodecanoyl-[acyl-carrier protein] + NAD+ <=> trans-Dodec-2-enoyl-[acp] + NADH + H+ (R04724, EC 1.3.1.9). Catalysed by enoyl-[acyl-carrier protein] reductase I: LBHH_1897. Alternatively: Dodecanoyl-[acyl-carrier protein] + NADP+ <=> trans-Dodec-2-enoyl-[acp] + NADPH + H+ (R04725, EC 1.3.1.10). Catalysed by enoyl-[acyl-carrier protein] reductase I: LBHH_1897.
21. Dodecanoyl-[acyl-carrier protein] + Malonyl-[acyl-carrier protein] <=> 3-Oxotetradecanoyl-[acp]. Dodecanoyl-[acyl-carrier protein] + Malonyl-[acyl-carrier protein] <=> 3-Oxotetradecanoyl-[acp] + CO2 + Acyl-carrier protein (R04726, EC 2.3.1.179). Catalysed by 3-oxoacyl-[acyl-carrier-protein] synthase II: LBHH_1903.
22. 3-Oxotetradecanoyl-[acp] <=> (3R)-3-Hydroxytetradecanoyl-[acyl-carrier protein]. (3R)-3-Hydroxytetradecanoyl-[acyl-carrier protein] + NADP+ <=> 3-Oxotetradecanoyl-[acp] + NADPH + H+ (R04566, EC 1.1.1.100). Catalysed by 3-oxoacyl-[acyl-carrier protein] reductase: LBHH_1450, LBHH_1904.
23. (3R)-3-Hydroxytetradecanoyl-[acyl-carrier protein] <=> trans-Tetradec-2-enoyl-[acp]. (3R)-3-Hydroxytetradecanoyl-[acyl-carrier protein] <=> trans-Tetradec-2-enoyl-[acp] + H2O (R04568, EC 4.2.1.59). Catalysed by 3-hydroxyacyl-[acyl-carrier-protein] dehydratase: LBHH_0698, LBHH_1901, LBHH_1909.
24. trans-Tetradec-2-enoyl-[acp] <=> Tetradecanoyl-[acp]. Tetradecanoyl-[acp] + NAD+ <=> trans-Tetradec-2-enoyl-[acp] + NADH + H+ (R04966, EC 1.3.1.9). Catalysed by enoyl-[acyl-carrier protein] reductase I: LBHH_1897. Alternatively: Tetradecanoyl-[acp] + NADP+ <=> trans-Tetradec-2-enoyl-[acp] + NADPH + H+ (R04967, EC 1.3.1.10). Catalysed by enoyl-[acyl-carrier protein] reductase I: LBHH_1897.
25. Tetradecanoyl-[acp] + Malonyl-[acyl-carrier protein] <=> 3-Oxohexadecanoyl-[acp]. Tetradecanoyl-[acp] + Malonyl-[acyl-carrier protein] <=> 3-Oxohexadecanoyl-[acp] + CO2 + Acyl-carrier protein (R04968, EC 2.3.1.179). Catalysed by 3-oxoacyl-[acyl-carrier-protein] synthase II: LBHH_1903.
26. 3-Oxohexadecanoyl-[acp] <=> (3R)-3-Hydroxypalmitoyl-[acyl-carrier protein]. (3R)-3-Hydroxypalmitoyl-[acyl-carrier protein] + NADP+ <=> 3-Oxohexadecanoyl-[acp] + NADPH + H+ (R04543, EC 1.1.1.100). Catalysed by 3-oxoacyl-[acyl-carrier protein] reductase: LBHH_1450, LBHH_1904.
27. (3R)-3-Hydroxypalmitoyl-[acyl-carrier protein] <=> trans-Hexadec-2-enoyl-[acp]. (3R)-3-Hydroxypalmitoyl-[acyl-carrier protein] <=> trans-Hexadec-2-enoyl-[acp] + H2O (R04544, EC 4.2.1.59). Catalysed by 3-hydroxyacyl-[acyl-carrier-protein] dehydratase: LBHH_0698, LBHH_1901, LBHH_1909.
28. trans-Hexadec-2-enoyl-[acp] <=> Hexadecanoyl-[acp]. Hexadecanoyl-[acp] + NAD+ <=> trans-Hexadec-2-enoyl-[acp] + NADH + H+ (R04969, EC 1.3.1.9). Catalysed by enoyl-[acyl-carrier protein] reductase I: LBHH_1897. Alternatively: Hexadecanoyl-[acp] + NADP+ <=> trans-Hexadec-2-enoyl-[acp] + NADPH + H+ (R04970, EC 1.3.1.10). Catalysed by enoyl-[acyl-carrier protein] reductase I: LBHH_1897.

Lysine biosynthesis, acetyl-DAP pathway, aspartate => lysine (module M00525, complete in this genome):
1. L-Aspartate <=> 4-Phospho-L-aspartate. ATP + L-Aspartate <=> ADP + 4-Phospho-L-aspartate (R00480, EC 2.7.2.4). Catalysed by aspartate kinase: lysC2 (LBHH_0848), LBHH_1255.
2. 4-Phospho-L-aspartate <=> L-Aspartate 4-semialdehyde. L-Aspartate 4-semialdehyde + Orthophosphate + NADP+ <=> 4-Phospho-L-aspartate + NADPH + H+ (R02291, EC 1.2.1.11). Catalysed by aspartate-semialdehyde dehydrogenase: LBHH_1248.
3. L-Aspartate 4-semialdehyde <=> (2S,4S)-4-Hydroxy-2,3,4,5-tetrahydrodipicolinate. L-Aspartate 4-semialdehyde + Pyruvate <=> (2S,4S)-4-Hydroxy-2,3,4,5-tetrahydrodipicolinate + H2O (R10147, EC 4.3.3.7). Catalysed by 4-hydroxy-tetrahydrodipicolinate synthase: LBHH_1251.
4. (2S,4S)-4-Hydroxy-2,3,4,5-tetrahydrodipicolinate <=> 2,3,4,5-Tetrahydrodipicolinate. 2,3,4,5-Tetrahydrodipicolinate + NAD+ + H2O <=> (2S,4S)-4-Hydroxy-2,3,4,5-tetrahydrodipicolinate + NADH + H+ (R04198, EC 1.17.1.8). Catalysed by 4-hydroxy-tetrahydrodipicolinate reductase: LBHH_1250. Alternatively: 2,3,4,5-Tetrahydrodipicolinate + NADP+ + H2O <=> (2S,4S)-4-Hydroxy-2,3,4,5-tetrahydrodipicolinate + NADPH + H+ (R04199, EC 1.17.1.8). Catalysed by 4-hydroxy-tetrahydrodipicolinate reductase: LBHH_1250.
5. 2,3,4,5-Tetrahydrodipicolinate <=> N-Acetyl-L-2-amino-6-oxopimelate. 2,3,4,5-Tetrahydrodipicolinate + Acetyl-CoA + H2O <=> N-Acetyl-L-2-amino-6-oxopimelate + CoA (R04364, EC 2.3.1.89). Catalysed by tetrahydrodipicolinate N-acetyltransferase: LBHH_1253.
6. N-Acetyl-L-2-amino-6-oxopimelate <=> N6-Acetyl-LL-2,6-diaminoheptanedioate. N6-Acetyl-LL-2,6-diaminoheptanedioate + 2-Oxoglutarate <=> N-Acetyl-L-2-amino-6-oxopimelate + L-Glutamate (R04467, EC 2.6.1.-). Catalysed by aminotransferase: LBHH_1171.
7. N6-Acetyl-LL-2,6-diaminoheptanedioate <=> LL-2,6-Diaminoheptanedioate. N6-Acetyl-LL-2,6-diaminoheptanedioate + H2O <=> Acetate + LL-2,6-Diaminoheptanedioate (R02733, EC 3.5.1.47). Catalysed by N-acetyldiaminopimelate deacetylase: LBHH_1252.
8. LL-2,6-Diaminoheptanedioate <=> meso-2,6-Diaminoheptanedioate (R02735, EC 5.1.1.7). Catalysed by diaminopimelate epimerase: dapF (LBHH_1256).
9. meso-2,6-Diaminoheptanedioate <=> L-Lysine. meso-2,6-Diaminoheptanedioate <=> L-Lysine + CO2 (R00451, EC 4.1.1.20). Catalysed by diaminopimelate decarboxylase: LBHH_1254.

UDP-MurNAc biosynthesis, Fru-6P => UDP-MurNAc (module M00995, complete in this genome):
1. D-Fructose 6-phosphate <=> D-Glucosamine 6-phosphate. L-Glutamine + D-Fructose 6-phosphate <=> L-Glutamate + D-Glucosamine 6-phosphate (R00768, EC 2.6.1.16). Catalysed by glutamine---fructose-6-phosphate transaminase (isomerizing): LBHH_1635.
2. D-Glucosamine 6-phosphate <=> alpha-D-Glucosamine 1-phosphate. alpha-D-Glucosamine 1-phosphate <=> D-Glucosamine 6-phosphate (R02060, EC 5.4.2.10). Catalysed by phosphoglucosamine mutase: glmM (LBHH_1401).
3. alpha-D-Glucosamine 1-phosphate <=> N-Acetyl-alpha-D-glucosamine 1-phosphate. Acetyl-CoA + alpha-D-Glucosamine 1-phosphate <=> CoA + N-Acetyl-alpha-D-glucosamine 1-phosphate (R05332, EC 2.3.1.157). Catalysed by bifunctional UDP-N-acetylglucosamine pyrophosphorylase / glucosamine-1-phosphate N-acetyltransferase: glmU (LBHH_0217).
4. N-Acetyl-alpha-D-glucosamine 1-phosphate <=> UDP-N-acetyl-alpha-D-glucosamine. UTP + N-Acetyl-alpha-D-glucosamine 1-phosphate <=> Diphosphate + UDP-N-acetyl-alpha-D-glucosamine (R00416, EC 2.7.7.23). Catalysed by bifunctional UDP-N-acetylglucosamine pyrophosphorylase / glucosamine-1-phosphate N-acetyltransferase: glmU.
5. UDP-N-acetyl-alpha-D-glucosamine <=> UDP-N-acetyl-3-(1-carboxyvinyl)-D-glucosamine. Phosphoenolpyruvate + UDP-N-acetyl-alpha-D-glucosamine <=> UDP-N-acetyl-3-(1-carboxyvinyl)-D-glucosamine + Orthophosphate (R00660, EC 2.5.1.7). Catalysed by UDP-N-acetylglucosamine 1-carboxyvinyltransferase: LBHH_0228.
6. UDP-N-acetyl-3-(1-carboxyvinyl)-D-glucosamine <=> UDP-N-acetylmuramate. UDP-N-acetylmuramate + NAD+ <=> UDP-N-acetyl-3-(1-carboxyvinyl)-D-glucosamine + NADH + H+ (R03191, EC 1.3.1.98). Catalysed by UDP-N-acetylmuramate dehydrogenase: murB (LBHH_1408). Alternatively: UDP-N-acetylmuramate + NADP+ <=> UDP-N-acetyl-3-(1-carboxyvinyl)-D-glucosamine + NADPH + H+ (R03192, EC 1.3.1.98). Catalysed by UDP-N-acetylmuramate dehydrogenase: murB.

Glycolysis, core module involving three-carbon compounds (module M00002, complete in this genome):
1. Glycerone phosphate <=> D-Glyceraldehyde 3-phosphate. D-Glyceraldehyde 3-phosphate <=> Glycerone phosphate (R01015, EC 5.3.1.1). Catalysed by triosephosphate isomerase (TIM): tpiA (LBHH_1415).
2. D-Glyceraldehyde 3-phosphate <=> 3-Phospho-D-glyceroyl phosphate. D-Glyceraldehyde 3-phosphate + Orthophosphate + NAD+ <=> 3-Phospho-D-glyceroyl phosphate + NADH + H+ (R01061, EC 1.2.1.12). Catalysed by glyceraldehyde 3-phosphate dehydrogenase (phosphorylating): LBHH_1417.
3. 3-Phospho-D-glyceroyl phosphate <=> 3-Phospho-D-glycerate. ATP + 3-Phospho-D-glycerate <=> ADP + 3-Phospho-D-glyceroyl phosphate (R01512, EC 2.7.2.3). Catalysed by phosphoglycerate kinase: pgk (LBHH_1416).
4. 3-Phospho-D-glycerate <=> 2-Phospho-D-glycerate. 2-Phospho-D-glycerate <=> 3-Phospho-D-glycerate (R01518, EC 5.4.2.11). Catalysed by 2,3-bisphosphoglycerate-dependent phosphoglycerate mutase: gpmA (LBHH_0190), LBHH_0318, LBHH_1080.
5. 2-Phospho-D-glycerate <=> Phosphoenolpyruvate. 2-Phospho-D-glycerate <=> Phosphoenolpyruvate + H2O (R00658, EC 4.2.1.11). Catalysed by enolase 1/2/3: eno (LBHH_0044), eno (LBHH_1223).
6. Phosphoenolpyruvate <=> Pyruvate. ATP + Pyruvate <=> ADP + Phosphoenolpyruvate (R00200, EC 2.7.1.40). Catalysed by pyruvate kinase: LBHH_1152.

Threonine biosynthesis, aspartate => homoserine => threonine (module M00018, complete in this genome):
1. L-Aspartate <=> 4-Phospho-L-aspartate. Reaction R00480 (lysC2, LBHH_1255), as in step 1 of module M00525.
2. 4-Phospho-L-aspartate <=> L-Aspartate 4-semialdehyde. Reaction R02291 (LBHH_1248), as in step 2 of module M00525.
3. L-Aspartate 4-semialdehyde <=> L-Homoserine. L-Homoserine + NAD+ <=> L-Aspartate 4-semialdehyde + NADH + H+ (R01773, EC 1.1.1.3). Catalysed by homoserine dehydrogenase: LBHH_0850. Alternatively: L-Homoserine + NADP+ <=> L-Aspartate 4-semialdehyde + NADPH + H+ (R01775, EC 1.1.1.3). Catalysed by homoserine dehydrogenase: LBHH_0850.
4. L-Homoserine <=> O-Phospho-L-homoserine. ATP + L-Homoserine <=> ADP + O-Phospho-L-homoserine (R01771, EC 2.7.1.39). Catalysed by homoserine kinase: thrB (LBHH_0852).
5. O-Phospho-L-homoserine <=> L-Threonine. O-Phospho-L-homoserine + H2O <=> L-Threonine + Orthophosphate (R01466, EC 4.2.3.1). Catalysed by threonine synthase: thrC (LBHH_0849).

Pentose phosphate pathway, oxidative phase, glucose-6P => ribulose-5P (module M00006, complete in this genome):
1. beta-D-Glucose 6-phosphate <=> D-Glucono-1,5-lactone 6-phosphate. beta-D-Glucose 6-phosphate + NADP+ <=> D-Glucono-1,5-lactone 6-phosphate + NADPH + H+ (R02736, EC 1.1.1.363, 1.1.1.49). Catalysed by glucose-6-phosphate 1-dehydrogenase: LBHH_0393. Alternatively: beta-D-Glucose 6-phosphate + NAD+ <=> D-Glucono-1,5-lactone 6-phosphate + NADH + H+ (R10907, EC 1.1.1.363). Catalysed by glucose-6-phosphate 1-dehydrogenase: LBHH_0393.
2. D-Glucono-1,5-lactone 6-phosphate <=> 6-Phospho-D-gluconate. D-Glucono-1,5-lactone 6-phosphate + H2O <=> 6-Phospho-D-gluconate (R02035, EC 3.1.1.31). Catalysed by 6-phosphogluconolactonase: LBHH_1459.
3. 6-Phospho-D-gluconate <=> D-Ribulose 5-phosphate. 6-Phospho-D-gluconate + NADP+ <=> D-Ribulose 5-phosphate + CO2 + NADPH + H+ (R01528, EC 1.1.1.44). Catalysed by 6-phosphogluconate dehydrogenase: LBHH_2029. Alternatively: 6-Phospho-D-gluconate + NAD+ <=> D-Ribulose 5-phosphate + CO2 + NADH + H+ (R10221, EC 1.1.1.343). Catalysed by 6-phosphogluconate dehydrogenase: LBHH_2029.

Coenzyme A biosynthesis, pantothenate => CoA (module M00120, complete in this genome):
1. Pantothenate <=> D-4'-Phosphopantothenate. ATP + Pantothenate <=> ADP + D-4'-Phosphopantothenate (R03018, EC 2.7.1.33). Catalysed by type I pantothenate kinase: LBHH_1701.
2. D-4'-Phosphopantothenate <=> (R)-4'-Phosphopantothenoyl-L-cysteine. CTP + D-4'-Phosphopantothenate + L-Cysteine <=> CMP + Diphosphate + (R)-4'-Phosphopantothenoyl-L-cysteine (R04231, EC 6.3.2.5). Catalysed by phosphopantothenoylcysteine decarboxylase / phosphopantothenate---cysteine ligase: LBHH_1169.
3. (R)-4'-Phosphopantothenoyl-L-cysteine <=> Pantetheine 4'-phosphate. (R)-4'-Phosphopantothenoyl-L-cysteine <=> Pantetheine 4'-phosphate + CO2 (R03269, EC 4.1.1.36). Catalysed by phosphopantothenoylcysteine decarboxylase / phosphopantothenate---cysteine ligase: LBHH_1169.
4. Pantetheine 4'-phosphate <=> Dephospho-CoA. ATP + Pantetheine 4'-phosphate <=> Diphosphate + Dephospho-CoA (R03035, EC 2.7.7.3). Catalysed by pantetheine-phosphate adenylyltransferase: coaD (LBHH_1270).
5. Dephospho-CoA <=> CoA. ATP + Dephospho-CoA <=> ADP + CoA (R00130, EC 2.7.1.24). Catalysed by dephospho-CoA kinase: coaE (LBHH_0562).

C1-unit interconversion, prokaryotes (module M00140, complete in this genome):
1. Tetrahydrofolate <=> 5,10-Methylenetetrahydrofolate. 5,10-Methylenetetrahydrofolate + Glycine + H2O <=> Tetrahydrofolate + L-Serine (R00945, EC 2.1.2.1). Catalysed by glycine hydroxymethyltransferase: glyA (LBHH_0240).
2. 5,10-Methylenetetrahydrofolate <=> 5,10-Methenyltetrahydrofolate. 5,10-Methylenetetrahydrofolate + NADP+ <=> 5,10-Methenyltetrahydrofolate + NADPH (R01220, EC 1.5.1.5). Catalysed by methylenetetrahydrofolate dehydrogenase (NADP+) / methenyltetrahydrofolate cyclohydrolase: LBHH_0750.
3. 5,10-Methenyltetrahydrofolate <=> 10-Formyltetrahydrofolate. 5,10-Methenyltetrahydrofolate + H2O <=> 10-Formyltetrahydrofolate + H+ (R01655, EC 3.5.4.9). Catalysed by methylenetetrahydrofolate dehydrogenase (NADP+) / methenyltetrahydrofolate cyclohydrolase: LBHH_0750.
4. 10-Formyltetrahydrofolate <=> Tetrahydrofolate. Tetrahydrofolate + Formate + ATP <=> ADP + Orthophosphate + 10-Formyltetrahydrofolate (R00943, EC 6.3.4.3). Catalysed by formate--tetrahydrofolate ligase: LBHH_0533, LBHH_0899.

Galactose degradation, Leloir pathway, galactose => alpha-D-glucose-1P (module M00632, complete in this genome):
1. D-Galactose <=> alpha-D-Galactose (R10619, EC 5.1.3.3). Catalysed by aldose 1-epimerase: LBHH_0192, LBHH_0637.
2. alpha-D-Galactose <=> alpha-D-Galactose 1-phosphate. ATP + alpha-D-Galactose <=> ADP + alpha-D-Galactose 1-phosphate (R01092, EC 2.7.1.6). Catalysed by galactokinase: LBHH_0635.
3. alpha-D-Galactose 1-phosphate + UDP-glucose <=> UDP-alpha-D-galactose + D-Glucose 1-phosphate. UDP-glucose + alpha-D-Galactose 1-phosphate <=> D-Glucose 1-phosphate + UDP-alpha-D-galactose (R00955, EC 2.7.7.12). Catalysed by UDPglucose--hexose-1-phosphate uridylyltransferase: LBHH_0636.
4. UDP-alpha-D-galactose <=> UDP-glucose. UDP-glucose <=> UDP-alpha-D-galactose (R00291, EC 5.1.3.2). Catalysed by UDP-glucose 4-epimerase: LBHH_0617.

Fatty acid biosynthesis, initiation (module M00082, complete in this genome):
1. Acetyl-CoA <=> Malonyl-CoA. ATP + Acetyl-CoA + HCO3- <=> ADP + Orthophosphate + Malonyl-CoA (R00742, EC 6.4.1.2). Catalysed by acetyl-CoA carboxylase, biotin carboxylase subunit: LBHH_1900; acetyl-CoA carboxylase carboxyl transferase subunit alpha: LBHH_1898; acetyl-CoA carboxylase carboxyl transferase subunit beta: LBHH_1899; acetyl-CoA carboxylase biotin carboxyl carrier protein: LBHH_1902.
2. Malonyl-CoA <=> Malonyl-[acyl-carrier protein]. Malonyl-CoA + Acyl-carrier protein <=> CoA + Malonyl-[acyl-carrier protein] (R01626, EC 2.3.1.39). Catalysed by [acyl-carrier-protein] S-malonyltransferase: LBHH_1905.
3. From the substrate of step 1: Acetyl-CoA <=> Acetyl-[acyl-carrier protein]. Reaction R01624. No gene is listed for this step.
4. Acetyl-[acyl-carrier protein] + Malonyl-[acyl-carrier protein] <=> Acetoacetyl-[acp]. Reaction R04355 (LBHH_1903), as in step 1 of module M00083.
Alternative to steps 3-4: Acetyl-CoA + Malonyl-[acyl-carrier protein] <=> Acetoacetyl-[acp]. Acetyl-CoA + Malonyl-[acyl-carrier protein] <=> Acetoacetyl-[acp] + CoA + CO2 (R10707, EC 2.3.1.180). Catalysed by 3-oxoacyl-[acyl-carrier-protein] synthase III: LBHH_1907.

C10-C20 isoprenoid biosynthesis, bacteria (module M00364, complete in this genome):
1. Dimethylallyl diphosphate + Isopentenyl diphosphate <=> Geranyl diphosphate. Dimethylallyl diphosphate + Isopentenyl diphosphate <=> Diphosphate + Geranyl diphosphate (R01658, EC 2.5.1.1). Catalysed by geranylgeranyl diphosphate synthase, type II: ispA (LBHH_0753).
2. Geranyl diphosphate + Isopentenyl diphosphate <=> trans,trans-Farnesyl diphosphate. Geranyl diphosphate + Isopentenyl diphosphate <=> Diphosphate + trans,trans-Farnesyl diphosphate (R02003, EC 2.5.1.10). Catalysed by geranylgeranyl diphosphate synthase, type II: ispA.
3. trans,trans-Farnesyl diphosphate + Isopentenyl diphosphate <=> Geranylgeranyl diphosphate. trans,trans-Farnesyl diphosphate + Isopentenyl diphosphate <=> Diphosphate + Geranylgeranyl diphosphate (R02061, EC 2.5.1.29). Catalysed by geranylgeranyl diphosphate synthase, type II: ispA.

Cysteine biosynthesis, serine => cysteine (module M00021, complete in this genome):
1. L-Serine <=> O-Acetyl-L-serine. L-Serine + Acetyl-CoA <=> O-Acetyl-L-serine + CoA (R00586, EC 2.3.1.30). Catalysed by serine O-acetyltransferase: LBHH_0832.
2. O-Acetyl-L-serine + Hydrogen sulfide <=> L-Cysteine. O-Acetyl-L-serine + Hydrogen sulfide <=> L-Cysteine + Acetate (R00897, EC 2.5.1.47). Catalysed by cysteine synthase: LBHH_0831.

Phosphate acetyltransferase-acetate kinase pathway, acetyl-CoA => acetate (module M00579, complete in this genome):
1. Acetyl-CoA <=> Acetyl phosphate. Acetyl-CoA + Orthophosphate <=> CoA + Acetyl phosphate (R00230, EC 2.3.1.8). Catalysed by phosphate acetyltransferase: eutD (LBHH_1411).
2. Acetyl phosphate <=> Acetate. ATP + Acetate <=> ADP + Acetyl phosphate (R00315, EC 2.7.2.1). Catalysed by acetate kinase: ackA2 (LBHH_0998), LBHH_1378, LBHH_1630, LBHH_1940.

De novo purine biosynthesis, PRPP + glutamine => IMP (module M00048, partly present):
1. 5-Phospho-alpha-D-ribose 1-diphosphate + L-Glutamine <=> 5-Phosphoribosylamine. 5-Phosphoribosylamine + Diphosphate + L-Glutamate <=> L-Glutamine + 5-Phospho-alpha-D-ribose 1-diphosphate + H2O (R01072, EC 2.4.2.14). Catalysed by amidophosphoribosyltransferase: purL (LBHH_0539).
2. 5-Phosphoribosylamine <=> 5'-Phosphoribosylglycinamide. ATP + 5-Phosphoribosylamine + Glycine <=> ADP + Orthophosphate + 5'-Phosphoribosylglycinamide (R04144, EC 6.3.4.13). Catalysed by phosphoribosylamine---glycine ligase: purD (LBHH_0543).
3. 5'-Phosphoribosylglycinamide <=> 5'-Phosphoribosyl-N-formylglycinamide. 10-Formyltetrahydrofolate + 5'-Phosphoribosylglycinamide <=> Tetrahydrofolate + 5'-Phosphoribosyl-N-formylglycinamide (R04325, EC 2.1.2.2). Catalysed by phosphoribosylglycinamide formyltransferase 1: purN (LBHH_0541).
4. 5'-Phosphoribosyl-N-formylglycinamide <=> 2-(Formamido)-N1-(5'-phosphoribosyl)acetamidine. ATP + 5'-Phosphoribosyl-N-formylglycinamide + L-Glutamine + H2O <=> ADP + Orthophosphate + 2-(Formamido)-N1-(5'-phosphoribosyl)acetamidine + L-Glutamate (R04463, EC 6.3.5.3). Catalysed by phosphoribosylformylglycinamidine synthase subunit PurQ / glutaminase: purQ (LBHH_0537); phosphoribosylformylglycinamidine synthase subunit PurL: purL (LBHH_0538).
5. 2-(Formamido)-N1-(5'-phosphoribosyl)acetamidine <=> Aminoimidazole ribotide. ATP + 2-(Formamido)-N1-(5'-phosphoribosyl)acetamidine <=> ADP + Orthophosphate + Aminoimidazole ribotide (R04208, EC 6.3.3.1). Catalysed by phosphoribosylformylglycinamidine cyclo-ligase: purM (LBHH_0540).
6. Aminoimidazole ribotide <=> 5-Carboxyamino-1-(5-phospho-D-ribosyl)imidazole. ATP + Aminoimidazole ribotide + HCO3- <=> ADP + Orthophosphate + 5-Carboxyamino-1-(5-phospho-D-ribosyl)imidazole (R07404, EC 6.3.4.18). Catalysed by 5-(carboxyamino)imidazole ribonucleotide synthase: purK (LBHH_0535).
7. 5-Carboxyamino-1-(5-phospho-D-ribosyl)imidazole <=> 1-(5-Phospho-D-ribosyl)-5-amino-4-imidazolecarboxylate (R07405, EC 5.4.99.18). Catalysed by 5-(carboxyamino)imidazole ribonucleotide mutase: purE (LBHH_0534).
8. 1-(5-Phospho-D-ribosyl)-5-amino-4-imidazolecarboxylate <=> 1-(5'-Phosphoribosyl)-5-amino-4-(N-succinocarboxamide)-imidazole. ATP + 1-(5-Phospho-D-ribosyl)-5-amino-4-imidazolecarboxylate + L-Aspartate <=> ADP + Orthophosphate + 1-(5'-Phosphoribosyl)-5-amino-4-(N-succinocarboxamide)-imidazole (R04591, EC 6.3.2.6). Catalysed by phosphoribosylaminoimidazole-succinocarboxamide synthase: purC (LBHH_0536).
9. 1-(5'-Phosphoribosyl)-5-amino-4-(N-succinocarboxamide)-imidazole <=> 1-(5'-Phosphoribosyl)-5-amino-4-imidazolecarboxamide. 1-(5'-Phosphoribosyl)-5-amino-4-(N-succinocarboxamide)-imidazole <=> Fumarate + 1-(5'-Phosphoribosyl)-5-amino-4-imidazolecarboxamide (R04559, EC 4.3.2.2). Catalysed by adenylosuccinate lyase: LBHH_1955.
10. 1-(5'-Phosphoribosyl)-5-amino-4-imidazolecarboxamide <=> 1-(5'-Phosphoribosyl)-5-formamido-4-imidazolecarboxamide. 10-Formyltetrahydrofolate + 1-(5'-Phosphoribosyl)-5-amino-4-imidazolecarboxamide <=> Tetrahydrofolate + 1-(5'-Phosphoribosyl)-5-formamido-4-imidazolecarboxamide (R04560, EC 2.1.2.3). Catalysed by phosphoribosylaminoimidazolecarboxamide formyltransferase / IMP cyclohydrolase: purH (LBHH_0542).
11. 1-(5'-Phosphoribosyl)-5-formamido-4-imidazolecarboxamide <=> IMP. IMP + H2O <=> 1-(5'-Phosphoribosyl)-5-formamido-4-imidazolecarboxamide (R01127, EC 3.5.4.10). Catalysed by phosphoribosylaminoimidazolecarboxamide formyltransferase / IMP cyclohydrolase: purH.

Pentose phosphate pathway (Pentose phosphate cycle) (module M00004, partly present):
1. beta-D-Glucose 6-phosphate <=> D-Glucono-1,5-lactone 6-phosphate. Reaction R02736 (LBHH_0393), as in step 1 of module M00006. Alternatively: Reaction R10907 (LBHH_0393), as in step 1 of module M00006.
2. D-Glucono-1,5-lactone 6-phosphate <=> 6-Phospho-D-gluconate. Reaction R02035 (LBHH_1459), as in step 2 of module M00006.
3. 6-Phospho-D-gluconate <=> D-Ribulose 5-phosphate. Reaction R01528 (LBHH_2029), as in step 3 of module M00006. Alternatively: Reaction R10221 (LBHH_2029), as in step 3 of module M00006.
4. D-Ribulose 5-phosphate <=> D-Xylulose 5-phosphate (R01529, EC 5.1.3.1). Catalysed by ribulose-phosphate 3-epimerase: LBHH_0765.
5. From the product of step 3: D-Ribulose 5-phosphate <=> D-Ribose 5-phosphate. D-Ribose 5-phosphate <=> D-Ribulose 5-phosphate (R01056, EC 5.3.1.6). Catalysed by ribose 5-phosphate isomerase A: LBHH_1530.
6. D-Ribose 5-phosphate + D-Xylulose 5-phosphate <=> Sedoheptulose 7-phosphate + D-Glyceraldehyde 3-phosphate. Reaction R01641. No gene is listed for this step.
7. Sedoheptulose 7-phosphate + D-Glyceraldehyde 3-phosphate <=> D-Erythrose 4-phosphate + D-Fructose 6-phosphate. Reaction R08575. No gene is listed for this step.
8. D-Erythrose 4-phosphate + D-Xylulose 5-phosphate <=> D-Fructose 6-phosphate + D-Glyceraldehyde 3-phosphate. Reaction R01067. No gene is listed for this step.
9. D-Fructose 6-phosphate <=> alpha-D-Glucose 6-phosphate. alpha-D-Glucose 6-phosphate <=> D-Fructose 6-phosphate (R13199, EC 5.3.1.9). Catalysed by glucose-6-phosphate isomerase: pgi (LBHH_1369).
10. alpha-D-Glucose 6-phosphate <=> beta-D-Glucose 6-phosphate (R02739, EC 5.3.1.9). Catalysed by glucose-6-phosphate isomerase: pgi.

Glycolysis (Embden-Meyerhof pathway), glucose => pyruvate (module M00001, partly present):
1. alpha-D-Glucose <=> alpha-D-Glucose 6-phosphate. Reaction R01786 or R02189 or R09085. No gene is listed for this step.
2. alpha-D-Glucose 6-phosphate <=> D-Fructose 6-phosphate. Reaction R13199 (pgi), as in step 9 of module M00004.
3. D-Fructose 6-phosphate <=> D-Fructose 1,6-bisphosphate. ATP + D-Fructose 6-phosphate <=> ADP + D-Fructose 1,6-bisphosphate (R00756, EC 2.7.1.11). Catalysed by 6-phosphofructokinase 1: LBHH_1153.
4. D-Fructose 1,6-bisphosphate <=> Glycerone phosphate + D-Glyceraldehyde 3-phosphate (R01068, EC 4.1.2.13). Catalysed by fructose-bisphosphate aldolase, class II: LBHH_0480.
5. Glycerone phosphate <=> D-Glyceraldehyde 3-phosphate. Reaction R01015 (tpiA), as in step 1 of module M00002.
6. D-Glyceraldehyde 3-phosphate <=> 3-Phospho-D-glyceroyl phosphate. Reaction R01061 (LBHH_1417), as in step 2 of module M00002.
7. 3-Phospho-D-glyceroyl phosphate <=> 3-Phospho-D-glycerate. Reaction R01512 (pgk), as in step 3 of module M00002.
8. 3-Phospho-D-glycerate <=> 2-Phospho-D-glycerate. Reaction R01518 (gpmA, LBHH_0318, LBHH_1080), as in step 4 of module M00002.
9. 2-Phospho-D-glycerate <=> Phosphoenolpyruvate. Reaction R00658 (eno), as in step 5 of module M00002.
10. Phosphoenolpyruvate <=> Pyruvate. Reaction R00200 (LBHH_1152), as in step 6 of module M00002.

Pimeloyl-ACP biosynthesis, BioC-BioH pathway, malonyl-ACP => pimeloyl-ACP (module M00572, partly present):
1. Malonyl-[acyl-carrier protein] <=> Malonyl-[acp] methyl ester. Reaction R09543. No gene is listed for this step.
2. Malonyl-[acp] methyl ester <=> 3-Ketoglutaryl-[acp] methyl ester. Malonyl-[acp] methyl ester + Malonyl-[acyl-carrier protein] <=> 3-Ketoglutaryl-[acp] methyl ester + CO2 + Acyl-carrier protein (R10115, EC 2.3.1.179). Catalysed by 3-oxoacyl-[acyl-carrier-protein] synthase II: LBHH_1903.
3. 3-Ketoglutaryl-[acp] methyl ester <=> 3-Hydroxyglutaryl-[acp] methyl ester. 3-Ketoglutaryl-[acp] methyl ester + NADPH + H+ <=> 3-Hydroxyglutaryl-[acp] methyl ester + NADP+ (R10116, EC 1.1.1.100). Catalysed by 3-oxoacyl-[acyl-carrier protein] reductase: LBHH_1450, LBHH_1904.
4. 3-Hydroxyglutaryl-[acp] methyl ester <=> Enoylglutaryl-[acp] methyl ester. 3-Hydroxyglutaryl-[acp] methyl ester <=> Enoylglutaryl-[acp] methyl ester + H2O (R10117, EC 4.2.1.59). Catalysed by 3-hydroxyacyl-[acyl-carrier-protein] dehydratase: LBHH_0698, LBHH_1901, LBHH_1909.
5. Enoylglutaryl-[acp] methyl ester <=> Glutaryl-[acp] methyl ester. Enoylglutaryl-[acp] methyl ester + NADPH + H+ <=> Glutaryl-[acp] methyl ester + NADP+ (R10118, EC 1.3.1.10). Catalysed by enoyl-[acyl-carrier protein] reductase I: LBHH_1897.
6. Glutaryl-[acp] methyl ester <=> 3-Ketopimeloyl-[acp] methyl ester. Glutaryl-[acp] methyl ester + Malonyl-[acyl-carrier protein] <=> 3-Ketopimeloyl-[acp] methyl ester + CO2 + Acyl-carrier protein (R10119, EC 2.3.1.179). Catalysed by 3-oxoacyl-[acyl-carrier-protein] synthase II: LBHH_1903.
7. 3-Ketopimeloyl-[acp] methyl ester <=> 3-Hydroxypimeloyl-[acp] methyl ester. 3-Ketopimeloyl-[acp] methyl ester + NADPH + H+ <=> 3-Hydroxypimeloyl-[acp] methyl ester + NADP+ (R10120, EC 1.1.1.100). Catalysed by 3-oxoacyl-[acyl-carrier protein] reductase: LBHH_1450, LBHH_1904.
8. 3-Hydroxypimeloyl-[acp] methyl ester <=> Enoylpimeloyl-[acp] methyl ester. 3-Hydroxypimeloyl-[acp] methyl ester <=> Enoylpimeloyl-[acp] methyl ester + H2O (R10121, EC 4.2.1.59). Catalysed by 3-hydroxyacyl-[acyl-carrier-protein] dehydratase: LBHH_0698, LBHH_1901, LBHH_1909.
9. Enoylpimeloyl-[acp] methyl ester <=> Pimeloyl-[acyl-carrier protein] methyl ester. Enoylpimeloyl-[acp] methyl ester + NADPH + H+ <=> Pimeloyl-[acyl-carrier protein] methyl ester + NADP+ (R10122, EC 1.3.1.10). Catalysed by enoyl-[acyl-carrier protein] reductase I: LBHH_1897.
10. Pimeloyl-[acyl-carrier protein] methyl ester <=> Pimeloyl-[acyl-carrier protein]. Reaction R09725. No gene is listed for this step.

Methionine biosynthesis, aspartate => homoserine => methionine (module M00017, partly present):
1. L-Aspartate <=> 4-Phospho-L-aspartate. Reaction R00480 (lysC2, LBHH_1255), as in step 1 of module M00525.
2. 4-Phospho-L-aspartate <=> L-Aspartate 4-semialdehyde. Reaction R02291 (LBHH_1248), as in step 2 of module M00525.
3. L-Aspartate 4-semialdehyde <=> L-Homoserine. Reaction R01773 (LBHH_0850), as in step 3 of module M00018. Alternatively: Reaction R01775 (LBHH_0850), as in step 3 of module M00018.
4. L-Homoserine <=> O-Succinyl-L-homoserine. Reaction R01777. No gene is listed for this step.
5. O-Succinyl-L-homoserine <=> L-Cystathionine. Reaction R03260. No gene is listed for this step.
6. From the product of step 3: L-Homoserine <=> O-Phospho-L-homoserine. Reaction R01771 (thrB), as in step 4 of module M00018.
7. O-Phospho-L-homoserine <=> L-Cystathionine. Reaction R13363. No gene is listed for this step.
